Pathway: Folate biosynthesis - Staphylococcus aureus subsp. aureus ST228/18583 (MRSA)
KEGG pathway sauy00790
Organism: Staphylococcus aureus subsp. aureus ST228/18583 (MRSA) (Prokaryotes > Bacteria > Bacilli > Staphylococcus)
Derived from the reference map by orthology, which does not show that the pathway is active here.
Class: Metabolism > Metabolism of cofactors and vitamins

Tetrahydrofolate biosynthesis, GTP => THF (module M00126, partly present):
1. GTP => Formamidopyrimidine nucleoside triphosphate. GTP + H2O <=> Formamidopyrimidine nucleoside triphosphate (R00428, EC 3.5.4.16). Catalysed by GTP cyclohydrolase IB: folE2 (SAI8T7_1004380).
2. Formamidopyrimidine nucleoside triphosphate => 2,5-Diaminopyrimidine nucleoside triphosphate. Formamidopyrimidine nucleoside triphosphate + H2O <=> 2,5-Diaminopyrimidine nucleoside triphosphate + Formate (R05046, EC 3.5.4.16). Catalysed by GTP cyclohydrolase IB: folE2.
3. 2,5-Diaminopyrimidine nucleoside triphosphate <=> 2,5-Diamino-6-(5'-triphosphoryl-3',4'-trihydroxy-2'-oxopentyl)-amino-4-oxopyrimidine (R05048, EC 3.5.4.16). Catalysed by GTP cyclohydrolase IB: folE2.
4. 2,5-Diamino-6-(5'-triphosphoryl-3',4'-trihydroxy-2'-oxopentyl)-amino-4-oxopyrimidine => 7,8-Dihydroneopterin 3'-triphosphate. 7,8-Dihydroneopterin 3'-triphosphate + H2O <=> 2,5-Diamino-6-(5'-triphosphoryl-3',4'-trihydroxy-2'-oxopentyl)-amino-4-oxopyrimidine (R04639, EC 3.5.4.16). Catalysed by GTP cyclohydrolase IB: folE2.
5. 7,8-Dihydroneopterin 3'-triphosphate => Dihydroneopterin phosphate. Reaction R04638. No gene is listed for this step.
6. Dihydroneopterin phosphate => 7,8-Dihydroneopterin. Reaction R04621. No gene is listed for this step.
- Alternative to steps 5-6: 7,8-Dihydroneopterin 3'-triphosphate => 7,8-Dihydroneopterin. 7,8-Dihydroneopterin 3'-triphosphate + 3 H2O <=> 7,8-Dihydroneopterin + 3 Orthophosphate (R04620, EC 3.1.3.1). Catalysed by alkaline phosphatase: phoB (SAI8T7_1019620).
7. 7,8-Dihydroneopterin => 6-(Hydroxymethyl)-7,8-dihydropterin. Reaction R03504. No gene is listed for this step.
8. 6-(Hydroxymethyl)-7,8-dihydropterin => 6-Hydroxymethyl-7,8-dihydropterin diphosphate. Reaction R03503. No gene is listed for this step.
9. From the product of step 7: 6-(Hydroxymethyl)-7,8-dihydropterin => Dihydropteroate. 6-(Hydroxymethyl)-7,8-dihydropterin + 4-Aminobenzoate <=> Dihydropteroate + H2O (R03066, EC 2.5.1.15). Catalysed by dihydropteroate synthase: folP (SAI8T7_1003810).
10. From the product of step 8: 6-Hydroxymethyl-7,8-dihydropterin diphosphate => Dihydropteroate. 6-Hydroxymethyl-7,8-dihydropterin diphosphate + 4-Aminobenzoate <=> Diphosphate + Dihydropteroate (R03067, EC 2.5.1.15). Catalysed by dihydropteroate synthase: folP.
11. Dihydropteroate => Dihydrofolate. ATP + Dihydropteroate + L-Glutamate <=> ADP + Orthophosphate + Dihydrofolate (R02237, EC 6.3.2.12, 6.3.2.17). Catalysed by dihydrofolate synthase / folylpolyglutamate synthase: folC (SAI8T7_1012060).
12. Dihydrofolate <=> Tetrahydrofolate. Tetrahydrofolate + NAD+ <=> Dihydrofolate + NADH + H+ (R00936, EC 1.5.1.3). Catalysed by dihydrofolate reductase: folA (SAI8T7_1010320). Alternatively: Tetrahydrofolate + NADP+ <=> Dihydrofolate + NADPH + H+ (R00939, EC 1.5.1.3). Catalysed by dihydrofolate reductase: folA.

PreQ1 biosynthesis, GTP => 7-Aminomethyl-7-deazaguanine (module M00988, partly present):
1. GTP => Formamidopyrimidine nucleoside triphosphate. Reaction R00428 (folE2), as in step 1 of module M00126.
2. Formamidopyrimidine nucleoside triphosphate => 2,5-Diaminopyrimidine nucleoside triphosphate. Reaction R05046 (folE2), as in step 2 of module M00126.
3. 2,5-Diaminopyrimidine nucleoside triphosphate => 2,5-Diamino-6-(5'-triphosphoryl-3',4'-trihydroxy-2'-oxopentyl)-amino-4-oxopyrimidine. Reaction R05048 (folE2), as in step 3 of module M00126.
4. 2,5-Diamino-6-(5'-triphosphoryl-3',4'-trihydroxy-2'-oxopentyl)-amino-4-oxopyrimidine => 7,8-Dihydroneopterin 3'-triphosphate. Reaction R04639 (folE2), as in step 4 of module M00126.
5. 7,8-Dihydroneopterin 3'-triphosphate => 6-Carboxy-5,6,7,8-tetrahydropterin. Reaction R09959. No gene is listed for this step.
6. 6-Carboxy-5,6,7,8-tetrahydropterin => 7-Carboxy-7-carbaguanine. 6-Carboxy-5,6,7,8-tetrahydropterin <=> 7-Carboxy-7-carbaguanine + Ammonia (R10002, EC 4.3.99.3). Catalysed by 7-carboxy-7-deazaguanine synthase: SAI8T7_1005500.
7. 7-Carboxy-7-carbaguanine => 7-Cyano-7-carbaguanine. 2 ATP + Ammonia + 7-Carboxy-7-carbaguanine <=> 2 AMP + 2 Diphosphate + 7-Cyano-7-carbaguanine (R09978, EC 6.3.4.20). Catalysed by 7-cyano-7-deazaguanine synthase: queC (SAI8T7_1005510).
8. 7-Cyano-7-carbaguanine => 7-Aminomethyl-7-carbaguanine. 7-Aminomethyl-7-carbaguanine + 2 NADP+ <=> 7-Cyano-7-carbaguanine + 2 NADPH + 2 H+ (R07605, EC 1.7.1.13). Catalysed by 7-cyano-7-deazaguanine reductase: queF (SAI8T7_1005660).

Molybdenum cofactor biosynthesis, GTP => molybdenum cofactor (module M00880, partly present):
1. GTP => (8S)-3',8-Cyclo-7,8-dihydroguanosine 5'-triphosphate. GTP + S-Adenosyl-L-methionine + Reduced acceptor <=> (8S)-3',8-Cyclo-7,8-dihydroguanosine 5'-triphosphate + 5'-Deoxyadenosine + L-Methionine + Acceptor (R09394, EC 4.1.99.22). Catalysed by GTP 3',8-cyclase: moaA (SAI8T7_1016710).
2. (8S)-3',8-Cyclo-7,8-dihydroguanosine 5'-triphosphate => Precursor Z. (8S)-3',8-Cyclo-7,8-dihydroguanosine 5'-triphosphate + H2O <=> Precursor Z + Diphosphate (R11372, EC 4.6.1.17). Catalysed by cyclic pyranopterin monophosphate synthase: moaC (SAI8T7_1016750).
3. Precursor Z => Molybdopterin. Reaction R09395. No gene is listed for this step.
4. Molybdopterin => Adenylated molybdopterin. ATP + Molybdopterin <=> Diphosphate + Adenylated molybdopterin (R09726, EC 2.7.7.75). Catalysed by molybdopterin adenylyltransferase: moaB (SAI8T7_1016760).
5. Adenylated molybdopterin => Molybdoenzyme molybdenum cofactor. Adenylated molybdopterin + Molybdate <=> Molybdoenzyme molybdenum cofactor + AMP + H2O (R09735, EC 2.10.1.1). Catalysed by molybdopterin molybdotransferase: moeA (SAI8T7_1016740).

Further reactions:
- GTP => 2,5-Diamino-6-(5-phospho-D-ribosylamino)pyrimidin-4(3H)-one. GTP + 4 H2O <=> Formate + 2,5-Diamino-6-(5-phospho-D-ribosylamino)pyrimidin-4(3H)-one + 2 Orthophosphate (R00425, EC 3.5.4.25). Catalysed by 3,4-dihydroxy 2-butanone 4-phosphate synthase / GTP cyclohydrolase II: ribBA (SAI8T7_1012990).
- Dihydrofolate <=> Folate. Dihydrofolate + NAD+ <=> Folate + NADH + H+ (R02235, EC 1.5.1.3). Catalysed by dihydrofolate reductase: folA.
- Folate => Tetrahydrofolate. Tetrahydrofolate + 2 NAD+ <=> Folate + 2 NADH + 2 H+ (R00937, EC 1.5.1.3). Catalysed by dihydrofolate reductase: folA.
- Tetrahydrofolate <=> THF-L-glutamate. ATP + Tetrahydrofolate + L-Glutamate <=> ADP + Orthophosphate + THF-L-glutamate (R00942, EC 6.3.2.17). Catalysed by dihydrofolate synthase / folylpolyglutamate synthase: folC.
- Folate => Tetrahydrofolate. Tetrahydrofolate + 2 NADP+ <=> Folate + 2 NADPH + 2 H+ (R00940, EC 1.5.1.3). Catalysed by dihydrofolate reductase: folA.
- Dihydrofolate <=> Folate. Dihydrofolate + NADP+ <=> Folate + NADPH + H+ (R02236, EC 1.5.1.3). Catalysed by dihydrofolate reductase: folA.
- 7,8-Dihydrobiopterin => Tetrahydrobiopterin. Tetrahydrobiopterin + NADP+ <=> 7,8-Dihydrobiopterin + NADPH + H+ (R11765, EC 1.5.1.3). Catalysed by dihydrofolate reductase: folA.
- Molybdoenzyme molybdenum cofactor => Guanylyl molybdenum cofactor. Molybdoenzyme molybdenum cofactor + GTP <=> Guanylyl molybdenum cofactor + Diphosphate (R11581, EC 2.7.7.77). Catalysed by molybdenum cofactor guanylyltransferase: mobA (SAI8T7_1016720).
- Chorismate => 4-Amino-4-deoxychorismate. Chorismate + L-Glutamine <=> 4-Amino-4-deoxychorismate + L-Glutamate (R01716, EC 2.6.1.85). Catalysed by para-aminobenzoate synthetase component II: SAI8T7_1005520; para-aminobenzoate synthetase component I: SAI8T7_1005530.
- 4-Amino-4-deoxychorismate => 4-Aminobenzoate. 4-Amino-4-deoxychorismate <=> 4-Aminobenzoate + Pyruvate (R05553, EC 4.1.3.38). Catalysed by 4-amino-4-deoxychorismate lyase: SAI8T7_1005540.
- THF-polyglutamate <=> THF-polyglutamate. ATP + THF-polyglutamate(n) + L-Glutamate <=> ADP + Orthophosphate + THF-polyglutamate(n+1) (R04241, EC 6.3.2.17). Catalysed by dihydrofolate synthase / folylpolyglutamate synthase: folC.
